One carbon pool by folate - Synechococcus sp. CC9902
KEGG pathway sye00670
Organism: Synechococcus sp. CC9902 (Prokaryotes > Bacteria > Cyanobacteriota > Synechococcus)
Genes are placed on KEGG's reference pathway by orthology. The organism may not use every step.
Class: Metabolism > Metabolism of cofactors and vitamins

## C1-unit interconversion, prokaryotes (module M00140, partly present)
1. Tetrahydrofolate <=> 5,10-Methylenetetrahydrofolate. 5,10-Methylenetetrahydrofolate + Glycine + H2O <=> Tetrahydrofolate + L-Serine (R00945, EC 2.1.2.1). Catalysed by glycine hydroxymethyltransferase: Syncc9902_2091.
2. 5,10-Methylenetetrahydrofolate <=> 5,10-Methenyltetrahydrofolate. 5,10-Methylenetetrahydrofolate + NADP+ <=> 5,10-Methenyltetrahydrofolate + NADPH (R01220, EC 1.5.1.5). Catalysed by methylenetetrahydrofolate dehydrogenase (NADP+) / methenyltetrahydrofolate cyclohydrolase: Syncc9902_0737.
3. 5,10-Methenyltetrahydrofolate <=> 10-Formyltetrahydrofolate. 5,10-Methenyltetrahydrofolate + H2O <=> 10-Formyltetrahydrofolate + H+ (R01655, EC 3.5.4.9). Catalysed by methylenetetrahydrofolate dehydrogenase (NADP+) / methenyltetrahydrofolate cyclohydrolase: Syncc9902_0737.
4. 10-Formyltetrahydrofolate <=> Tetrahydrofolate. Reaction R00943. No gene is listed for this step.

## Further reactions
- 5-Methyltetrahydrofolate <=> Tetrahydrofolate. 5-Methyltetrahydrofolate + L-Homocysteine <=> Tetrahydrofolate + L-Methionine (R00946, EC 2.1.1.13). Catalysed by 5-methyltetrahydrofolate--homocysteine methyltransferase: Syncc9902_1123.
- Tetrahydrofolate <=> 5,10-Methylenetetrahydrofolate. [Protein]-S8-aminomethyldihydrolipoyllysine + Tetrahydrofolate <=> Dihydrolipoylprotein + 5,10-Methylenetetrahydrofolate + Ammonia (R04125, EC 2.1.2.10). Catalysed by glycine cleavage system T protein (aminomethyltransferase): Syncc9902_2232.
- 5,10-Methylenetetrahydrofolate <=> Tetrahydrofolate. 5,10-Methylenetetrahydrofolate + dUMP + NADPH + H+ <=> Tetrahydrofolate + dTMP + NADP+ (R06613, EC 2.1.1.148). Catalysed by thymidylate synthase (FAD): Syncc9902_2071.
- 5,10-Methylenetetrahydrofolate => 5-Methyltetrahydrofolate. 5-Methyltetrahydrofolate + NAD+ <=> 5,10-Methylenetetrahydrofolate + NADH + H+ (R07168, EC 1.5.1.54). Catalysed by methylenetetrahydrofolate reductase (NADH): Syncc9902_0288.
- 5,10-Methenyltetrahydrofolate => Folinic acid. Folinic acid <=> 5,10-Methenyltetrahydrofolate + H2O (R02300, EC 2.1.2.10). Catalysed by glycine cleavage system T protein (aminomethyltransferase): Syncc9902_2232.
- Folinic acid => 5,10-Methenyltetrahydrofolate. ATP + Folinic acid + H+ <=> ADP + Orthophosphate + 5,10-Methenyltetrahydrofolate (R02301, EC 6.3.3.2). Catalysed by 5-formyltetrahydrofolate cyclo-ligase: Syncc9902_0707.
- 5,10-Methenyltetrahydrofolate => Tetrahydrofolate. 5'-Phosphoribosylglycinamide + 5,10-Methenyltetrahydrofolate + H2O <=> 5'-Phosphoribosyl-N-formylglycinamide + Tetrahydrofolate (R04326, EC 2.1.2.2). Catalysed by phosphoribosylglycinamide formyltransferase 1: Syncc9902_1100.
- 10-Formyltetrahydrofolate => Tetrahydrofolate. 10-Formyltetrahydrofolate + H2O <=> Formate + Tetrahydrofolate (R00944, EC 3.5.1.10). Catalysed by formyltetrahydrofolate deformylase: Syncc9902_2300.
- 10-Formyltetrahydrofolate => Tetrahydrofolate. L-Methionyl-tRNA + 10-Formyltetrahydrofolate <=> Tetrahydrofolate + N-Formylmethionyl-tRNA (R03940, EC 2.1.2.9). Catalysed by methionyl-tRNA formyltransferase: Syncc9902_1168.
- 10-Formyltetrahydrofolate <=> Tetrahydrofolate. 10-Formyltetrahydrofolate + 5'-Phosphoribosylglycinamide <=> Tetrahydrofolate + 5'-Phosphoribosyl-N-formylglycinamide (R04325, EC 2.1.2.2). Catalysed by phosphoribosylglycinamide formyltransferase 1: Syncc9902_1100.
- 10-Formyltetrahydrofolate <=> Tetrahydrofolate. 10-Formyltetrahydrofolate + 1-(5'-Phosphoribosyl)-5-amino-4-imidazolecarboxamide <=> Tetrahydrofolate + 1-(5'-Phosphoribosyl)-5-formamido-4-imidazolecarboxamide (R04560, EC 2.1.2.3). Catalysed by phosphoribosylaminoimidazolecarboxamide formyltransferase / IMP cyclohydrolase: Syncc9902_0272.

## Modules complete in this genome
- Glycine cleavage system (M00621)
